Model Exported from COBRA Toolbox (emilpaulitz/PCM): Redox cofactors
Organism: an organism or community that the file does not name
3 reactions and 2 genes.

reaction | equation | compartment | EC | gene rule | PMID
NDC1_1_h: Alternative NAD(P)H-ubiquinone oxidoreductase C1 | NADH + H+, proton + Plastoquinone-9 → NAD+ + Plastoquinol-9 | chloroplast | 1.6.5.9 | ATSus_1_5G17410 | -
AOX4_h: Alternative NAD(P)H-ubiquinone oxidoreductase C1 | O2, oxygen + 2 Plastoquinol-9 → 2 H2O, water + 2 Plastoquinone-9 | chloroplast | 1.10.3.11 | ATSus_1_4G29450 | -
NDC1_2_h: Alternative NAD(P)H-ubiquinone oxidoreductase C1 | NADPH + H+, proton + Plastoquinone-9 → NADP+ + Plastoquinol-9 | chloroplast | 1.6.5.9 | ATSus_1_5G17410 | -

Genes: ATSus_1_5G17410, ATSus_1_4G29450